1196180.3 (emmamglass/PATHGENN): Pentose and glucuronate interconversions
Organism: Listeria monocytogenes serotype 1/2a str. 02-5993
8 reactions and 10 genes.
The model file names no subsystems; reactions are grouped by the subsystem or pathway that their identifiers have in BiGG, VMH, KEGG or MetaCyc, so a group may be only a fragment of its pathway.
Identifiers like src:M271_39285 are KEGG genes, often of other species, which seem to stand in for this genome's matching genes.

reaction | equation | compartment | EC | gene rule | PMID
Ribulose Phosphate 3 Epimerase | L-ribulose-5-phosphate ⇌ L-Xylulose 5-phosphate | cytosol | 5.-.-.-, 5.1.3.1, 5.1.3.22 | src:M271_39285 | -
2,3-cis-polyol(DPN) dehydrogenase (C3-5) | Xylitol + NAD ⇌ D-Lyxulose + NADH + H+ | cytosol | 1.1.1.9 | lmn:LM5578_0529 or lmo:lmo2663 or lmn:LM5578_0196 | -
D-xylose:NADP+ 1-oxidoreductase | beta-D-Xylose + NADP ⇌ D-Xylonolactone + NADPH + H+ | cytosol | 1.1.1.179 | ppeo:ABE82_04575 | -
CTP:D-ribitol-5-phosphate cytidylyltransferase | Ribitol 5-phosphate + CTP ⇌ CDP-ribitol + PPi | cytosol | 2.7.7.40 | lmo:lmo1086 | -
Atp:L-Xylulose 1-Phosphotransferase | L-Lyxulose + ATP ⇌ L-Xylulose 1-phosphate + ADP + H+ | cytosol | 2.7.1.5 | lmn:LM5578_0009 | -
L-Xylulose 1-Phosphate Glycolaldehyde-Lyase (Glycerone-Phosphate-Forming) | L-Xylulose 1-phosphate ⇌ Glycerone-phosphate + Glycolaldehyde | cytosol | 4.1.2.19 | lmn:LM5578_0011 | -
GALU | UTP + Glucose-1-phosphate ⇌ PPi + UDP-glucose | cytosol | 2.7.7.9 | lmo:lmo1078 | -
D-Ribitol-5-phosphate:NADP+ 2-oxidoreductase | NADP + Ribitol 5-phosphate ⇌ NADPH + H+ + D-Ribulose5-phosphate | cytosol | 1.1.1.137, 1.1.1.405 | lmo:lmo1087 | -